molybdenum cofactor biosynthesis in Antarctobacter heliothermus
Subsystem of Antarctobacter_heliothermus (AuReMe/HoloInteract), a genome-scale metabolic model of Antarctobacter heliothermus. It holds 10 reactions and 11 genes.
The model file names no subsystems; reactions are grouped by the subsystem or pathway that their identifiers have in BiGG, VMH, KEGG or MetaCyc, so a group may be only a fragment of its pathway.

- S-adenosyl-L-methionine + GTP + a reduced two electron carrier -> (8S)-3',8-cyclo-7,8-dihydroguanosine 5'-triphosphate + L-methionine + 5'-deoxyadenosine + an oxidized electron carrier + H+ in the cytosol. GTP 8,9-lyase (cyclic pyranopterin monophosphate-forming), encoded by BSI__Pflu_U_BE1__k141_133305_6.
- (8S)-3',8-cyclo-7,8-dihydroguanosine 5'-triphosphate <-> cyclic pyranopterin phosphate + diphosphate in the cytosol. RXN-17809, encoded by BSI__Pflu_U_BE1__k141_9429_11.
- cyclic pyranopterin phosphate + 2 a thiocarboxylated + H2O -> molybdopterin + 2 a small subunit of molybdopterin synthase + 4 H+ in the cytosol. MPT synthase, encoded by BSI__Pflu_U_BE1__k141_99318_18.
- H+ + molybdopterin + ATP <-> molybdopterin adenine dinucleotide + diphosphate in the cytosol. ATP:molybdopterin adenylyltransferase, encoded by BSI__Pflu_U_BE1__k141_82027_3.
- molybdopterin adenine dinucleotide + molybdate + H+ <-> MoO2-molybdopterin cofactor + AMP + H2O in the cytosol. Cnx1 (ambiguous), encoded by (BSI__Pflu_U_BE1__k141_36086_15) or (BSI__Pflu_U_BE1__k141_9429_12) or (BSI__Pflu_U_BE1__k141_72114_3).
- a small subunit of molybdopterin synthase + ATP + H+ <-> a carboxy-adenylated + diphosphate in the cytosol. ATP:molybdopterin-synthase adenylyltransferase, encoded by BSI__Pflu_U_BE1__k141_150289_6.
- ATP [cytosol] + molybdate [extracellular] + H2O [cytosol] -> ADP [cytosol] + phosphate [cytosol] + molybdate [cytosol] + H+ [cytosol]. ABC-type molybdate transporter, encoded by (BSI__Pflu_U_BE1__k141_187542_4) or (BSI__Pflu_U_BE1__k141_187542_2).
- L-cysteine + a [bis(guanylyl molybdopterin) cofactor chaperone]-L-cysteine -> L-alanine + a [bis(guanylyl molybdopterin) cofactor chaperone]-S-sulfanyl-L-cysteine in the cytosol. IscS, encoded by BSI__Pflu_U_BE1__k141_143649_2.
- L-cysteine + a [molybdopterin synthase sulfurtransferase]-L-cysteine -> L-alanine + a [molybdopterin synthase sulfurtransferase]-S-sulfanyl-L-cysteine in the cytosol. IscS, encoded by BSI__Pflu_U_BE1__k141_143649_2.
- L-cysteine + a [TusA]-L-cysteine -> L-alanine + a [TusA sulfur-carrier protein]-S-sulfanyl-L-cysteine in the cytosol. RXN-22700, encoded by BSI__Pflu_U_BE1__k141_143649_2.